One subsystem of filtered-Reactions.tbl (DriesClose/Validation-PaRMMoSaHN), a genome-scale metabolic model of an organism or community that the file does not name: 22 reactions and 5 genes.

reaction | equation | compartment | EC | gene rule | PMID
2,5-dioxopentanoate:NADP+ 5-oxidoreductase | H2O + NADP + 2,5-Dioxopentanoate ⇌ 2 H+ + 2-Oxoglutarate + NADPH | cytosol | 1.2.1.26 | HFBJIN_04055 or HFBJIN_10130 or HFBJIN_11770 or HFBJIN_13430 or HFBJIN_25270 | -
Acetaldehyde:NAD+ oxidoreductase | H2O + NAD + Acetaldehyde → 2 H+ + NADH + Acetate | cytosol | 1.2.1.5 | HFBJIN_04055 or HFBJIN_10130 or HFBJIN_11770 or HFBJIN_13430 or HFBJIN_25270 | -
3-aminopropanal:NAD+ oxidoreductase | 2 H+ + NADH + beta-Alanine ⇌ H2O + NAD + 3-Aminopropanal | cytosol | 1.2.1.19, 1.5.1.35 | HFBJIN_04055 or HFBJIN_10130 or HFBJIN_11770 or HFBJIN_13430 or HFBJIN_25270 | -
D-Glyceraldehyde:NAD+ oxidoreductase | H2O + NAD + D-Glyceraldehyde → 2 H+ + NADH + Glycerate | cytosol | 1.2.1.3, 1.1.1.70 | HFBJIN_04055 or HFBJIN_10130 or HFBJIN_11770 or HFBJIN_13430 or HFBJIN_25270 | -
4-Aminobutyraldehyde:NAD+ oxidoreductase | H2O + NADP + 4-Aminobutanal → 2 H+ + NADPH + GABA | cytosol | 1.2.1.3, 1.1.1.70 | HFBJIN_04055 or HFBJIN_10130 or HFBJIN_11770 or HFBJIN_13430 or HFBJIN_25270 | -
4-aminobutanal:NAD+ 1-oxidoreductase | H2O + NAD + 4-Aminobutanal → 2 H+ + NADH + GABA | cytosol | 1.2.1.19, 1.5.1.35 | HFBJIN_04055 or HFBJIN_10130 or HFBJIN_11770 or HFBJIN_13430 or HFBJIN_25270 | -
Indole-3-acetaldehyde:NAD+ oxidoreductase | H2O + NAD + Indoleacetaldehyde ⇌ 2 H+ + NADH + Indoleacetate | cytosol | 1.2.1.3, 1.1.1.70 | HFBJIN_04055 or HFBJIN_10130 or HFBJIN_11770 or HFBJIN_13430 or HFBJIN_25270 | -
2-Propyn-1-al:NAD+ oxidoreductase | H2O + NAD + 2-Propyn-1-al ⇌ 2 H+ + NADH + Propynoate | cytosol | 1.2.1.3, 1.1.1.70 | HFBJIN_04055 or HFBJIN_10130 or HFBJIN_11770 or HFBJIN_13430 or HFBJIN_25270 | -
D-Glucuronolactone:NAD+ oxidoreductase | 2 H2O + NAD + Glucurone → 3 H+ + NADH + D-Glucarate | cytosol | 1.2.1.3, 1.1.1.70 | HFBJIN_04055 or HFBJIN_10130 or HFBJIN_11770 or HFBJIN_13430 or HFBJIN_25270 | -
4-Trimethylammoniobutanal:NAD+ 1-oxidoreductase | H2O + NAD + 4-Trimethylammoniobutanal ⇌ 2 H+ + NADH + gamma-butyrobetaine | cytosol | 1.2.1.47 | HFBJIN_04055 or HFBJIN_10130 or HFBJIN_11770 or HFBJIN_13430 or HFBJIN_25270 | -
3,4-Dihydroxyphenylacetaldehyde:NAD+ oxidoreductase | H2O + NAD + Protocatechuatealdehyde ⇌ 2 H+ + NADH + Homoprotocatechuate | cytosol | 1.2.1.29 | HFBJIN_04055 or HFBJIN_10130 or HFBJIN_11770 or HFBJIN_13430 or HFBJIN_25270 | -
(S)-Methylmalonate semialdehyde:NAD+ oxidoreductase | H2O + NAD + 3-Oxo-2-methylpropanoate ⇌ 2 H+ + NADH + Methylmalonate | cytosol | 1.2.1.3, 1.1.1.70 | HFBJIN_04055 or HFBJIN_10130 or HFBJIN_11770 or HFBJIN_13430 or HFBJIN_25270 | -
Imidazole acetaldehyde:NAD+ oxidoreductase | H2O + NAD + Imidazole acetaldehyde ⇌ 2 H+ + NADH + 4-Imidazoleacetate | cytosol | 1.2.1.3, 1.1.1.70 | HFBJIN_04055 or HFBJIN_10130 or HFBJIN_11770 or HFBJIN_13430 or HFBJIN_25270 | -
3alpha,7alpha-Dihydroxy-5beta-cholestan-26-al:NAD+ oxidoreductase | H2O + NAD + 3alpha,7alpha-Dihydroxy-5beta-cholestan-26-al ⇌ 2 H+ + NADH + 3alpha,7alpha-Dihydroxy-5beta-cholestanate | cytosol | 1.2.1.3, 1.1.1.70 | HFBJIN_04055 or HFBJIN_10130 or HFBJIN_11770 or HFBJIN_13430 or HFBJIN_25270 | -
3,4-Dihydroxymandelaldehyde:NAD+ oxidoreductase | H2O + NAD + 3,4-Dihydroxymandelaldehyde ⇌ 2 H+ + NADH + Dihydroxymandelic acid | cytosol | 1.2.1.5 | HFBJIN_04055 or HFBJIN_10130 or HFBJIN_11770 or HFBJIN_13430 or HFBJIN_25270 | -
3-Methoxy-4-hydroxyphenylglycolaldehyde:NAD+ oxidoreductase | H2O + NAD + 3-Methoxy-4-hydroxyphenylglycolaldehyde ⇌ 2 H+ + NADH + Vanillylmandelic acid | cytosol | 1.2.1.5 | HFBJIN_04055 or HFBJIN_10130 or HFBJIN_11770 or HFBJIN_13430 or HFBJIN_25270 | -
5-Hydroxyindoleacetaldehyde:NAD+ oxidoreductase | H2O + NAD + 5-Hydroxyindoleacetaldehyde ⇌ 2 H+ + NADH + 5-Hydroxyindoleacetate | cytosol | 1.2.1.3, 1.1.1.70 | HFBJIN_04055 or HFBJIN_10130 or HFBJIN_11770 or HFBJIN_13430 or HFBJIN_25270 | -
N4-Acetylaminobutanal:NAD+ oxidoreductase | H2O + NAD + N4-Acetylaminobutanal ⇌ 2 H+ + NADH + 4-Acetamidobutanoate | cytosol | 1.2.1.3, 1.1.1.70 | HFBJIN_04055 or HFBJIN_10130 or HFBJIN_11770 or HFBJIN_13430 or HFBJIN_25270 | -
Chloroacetaldehyde:NAD+ oxidoreductase | H2O + NAD + 2-Chloroethanal ⇌ 2 H+ + NADH + Chloroacetic acid | cytosol | 1.2.1.3, 1.1.1.70 | HFBJIN_04055 or HFBJIN_10130 or HFBJIN_11770 or HFBJIN_13430 or HFBJIN_25270 | -
Aldehyde:NAD+ oxidoreductase | H2O + NAD + Perillaldehyde ⇌ 2 H+ + NADH + Perillic acid | cytosol | 1.2.1.3, 1.1.1.70 | HFBJIN_04055 or HFBJIN_10130 or HFBJIN_11770 or HFBJIN_13430 or HFBJIN_25270 | -
1-octanal dehydrogenase (NAD+) | H2O + NAD + octanal ⇌ 2 H+ + NADH + octanoate | cytosol | 1.2.1.3, 1.1.1.70 | HFBJIN_04055 or HFBJIN_10130 or HFBJIN_11770 or HFBJIN_13430 or HFBJIN_25270 | -
3-Butyn-1-al:NAD+ oxidoreductase | H2O + NAD + 3-Butyn-1-al ⇌ 2 H+ + NADH + 3-Butynoate | cytosol | 1.2.1.3, 1.1.1.70 | HFBJIN_04055 or HFBJIN_10130 or HFBJIN_11770 or HFBJIN_13430 or HFBJIN_25270 | -

Subsystem: fatty acid alpha-oxidation II